gapfilled_cpd00016_c0 (C-CoMP-STC/GEM-mit1002): Thiamine metabolism
Organism: an organism or community that the file does not name
7 reactions and 4 genes.
The model file names no subsystems; reactions are grouped by the subsystem or pathway that their identifiers have in BiGG, VMH, KEGG or MetaCyc, so a group may be only a fragment of its pathway.

1. ATP:4-amino-5-hydroxymethyl-2-methylpyrimidine 5-phosphotransferase, EC 2.7.1.49
   ATP + Toxopyrimidine -> ADP + H+ + 4-Amino-5-phosphomethyl-2-methylpyrimidine  (cytosol)
   Genes: 91

2. ATP:4-amino-2-methyl-5-phosphomethylpyrimidine phosphotransferase, EC 2.7.4.7
   ATP + H+ + 4-Amino-5-phosphomethyl-2-methylpyrimidine -> ADP + 4-Amino-2-methyl-5-diphosphomethylpyrimidine  (cytosol)
   Genes: 91

3. 2-methyl-4-amino-5-hydroxymethylpyrimidine-diphosphate:4-methyl-5-(2-phosphoethyl)-thiazole 2-methyl-4-aminopyridine-5-methenyltransferase, EC 2.5.1.3
   4-Methyl-5--2-phosphoethyl-thiazole + 4-Amino-2-methyl-5-diphosphomethylpyrimidine -> PPi + Thiamine phosphate  (cytosol)
   Genes: 91

4. ATP:thiamin-phosphate phosphotransferase, EC 2.7.4.16
   ATP + H+ + Thiamine phosphate -> ADP + TPP  (cytosol)
   Genes: 2605

5. thiamine-phosphate diphosphorylase, EC 2.5.1.3
   2 H+ + 4-Amino-2-methyl-5-diphosphomethylpyrimidine + 2-(2-Carboxy-4-methylthiazol-5-yl)ethyl phosphate -> CO2 + PPi + Thiamine phosphate  (cytosol)
   Genes: 91

6. thiC (gene name), EC 4.1.99.17
   S-Adenosyl-L-methionine + AIR <-> Formate + L-Methionine + H+ + CO + 4-Amino-5-phosphomethyl-2-methylpyrimidine + 5'-Deoxyadenosine  (cytosol)
   Genes: 92

7. 1-Deoxy-D-xylulose-5-phosphate pyruvate-lyase (carboxylating), EC 2.2.1.7
   Pyruvate + H+ + Glyceraldehyde3-phosphate -> CO2 + 1-deoxy-D-xylulose5-phosphate  (cytosol)
   Genes: 2603